One subsystem of GCA_000165735.1 (dienerlab/2026_strain_course), a genome-scale metabolic model of an organism or community that the file does not name: 5 reactions and 3 genes.

1. glutamine racemase, EC 5.1.1.10, 5.1.1.1
   L-Glutamine <-> D-Glutamine  (cytosol)
   Genes: GL538187_1_14 or GL538208_1_525 or GL538208_1_68
   KEGG R00579; MetaNetX MNXR106589

2. serine racemase, EC 5.1.1.10, 5.1.1.1
   L-Serine <-> D-Serine  (cytosol)
   Genes: GL538187_1_14 or GL538208_1_525 or GL538208_1_68
   KEGG R00589; MetaNetX MNXR104348

3. ornithine racemase, EC 5.1.1.10, 5.1.1.1
   Ornithine <-> D-Ornithine  (cytosol)
   Genes: GL538187_1_14 or GL538208_1_525 or GL538208_1_68
   KEGG R00672; MetaNetX MNXR106636

4. 2-Amino-3-mercaptopropionic acid racemase, EC 5.1.1.10, 5.1.1.1
   L-Cysteine <-> D-Cysteine  (cytosol)
   Genes: GL538187_1_14 or GL538208_1_525 or GL538208_1_68
   KEGG R00903; MetaNetX MNXR106740

5. amino-acid racemase, EC 5.1.1.10, 5.1.1.1
   L-Amino acid <-> D-Amino acid  (cytosol)
   Genes: GL538187_1_14 or GL538208_1_525 or GL538208_1_68
   KEGG R01265; MetaNetX MNXR106895

Genes: GL538187_1_14, GL538208_1_525, GL538208_1_68

Subsystem: L-ornithine degradation II (Stickland reaction)